One subsystem of iYL1228 strain model KP9723, a genome-scale metabolic model of Klebsiella pneumoniae strain KP9723: 12 reactions and 18 genes.

1. Fumarate reductase, EC 1.3.99.1
   2-Demethylmenaquinol 8 + Fumarate => 2-Demethylmenaquinone 8 + Succinate  (cytosol)
   Genes: frdB and frdD and frdC and frdA

2. Succinyl-CoA synthetase (ADP-forming), EC 6.2.1.5
   ATP C10H12N5O13P3 + CoA + Succinate <=> ADP C10H12N5O10P2 + Phosphate + Succinyl-CoA  (cytosol)
   Genes: sucC and sucD

3. Fumarase, EC 4.2.1.2
   Fumarate + H2O <=> L-Malate  (cytosol)
   Genes: fumA or fumC

4. Malate dehydrogenase, EC 1.1.1.299, 1.1.1.37
   L-Malate + NAD+ <=> H+ + NADH + Oxaloacetate  (cytosol)
   Genes: mdh

5. Citrate synthase, EC 2.3.3.1, 2.3.3.16, 2.3.3.3
   Acetyl-CoA + H2O + Oxaloacetate => Citrate + CoA + H+  (cytosol)
   Genes: gltA

6. Aconitase (half-reaction A, Citrate hydro-lyase), EC 4.2.1.3
   Citrate <=> Cis-Aconitate + H2O  (cytosol)
   Genes: acnB or acnA

7. Aconitase (half-reaction B, Isocitrate hydro-lyase), EC 4.2.1.3
   Cis-Aconitate + H2O <=> Isocitrate  (cytosol)
   Genes: acnB or acnA

8. Isocitrate dehydrogenase (NADP), EC 1.1.1.42
   Isocitrate + NADP+ <=> 2-Oxoglutarate + CO2 + NADPH  (cytosol)
   Genes: icdA

9. Citrate lyase, EC 4.1.3.6
   Citrate => Acetate + Oxaloacetate  (cytosol)
   Genes: KPN_00056 and citF2 and citD2 and citE2

10. Malate dehydrogenase (ubiquinone 8 as acceptor)
   L-Malate + Ubiquinone-8 => Oxaloacetate + Ubiquinol-8  (cytosol)
   Genes: mqo

11. Malate dehydrogenase (menaquinone 8 as acceptor)
   L-Malate + Menaquinone 8 => Menaquinol 8 + Oxaloacetate  (cytosol)
   Genes: mqo

12. Fumarate reductase
   Fumarate + Menaquinol 8 => Menaquinone 8 + Succinate  (cytosol)
   Genes: frdB and frdC and frdD and frdA

Subsystem: Citric Acid Cycle